Listeria_monocytogenes_4b_F2365 (opencobra/cobratoolbox): Pyrimidine synthesis
Organism: Listeria monocytogenes ATCC 19115
25 reactions and 15 genes.

1. carbamoyl-phosphate synthase (glutamine-hydrolysing) (CBPS), EC 6.3.5.5
   H2O + 2 ATP + L-glutamine + Bicarbonate → 2 H+ + phosphate + L-glutamate(1-) + 2 ADP + Carbamoyl phosphate  (cytosol)
   Genes: 265669.14.peg.1849 and 265669.14.peg.1850

2. aspartate carbamoyltransferase (ASPCT), EC 2.1.3.2
   Carbamoyl phosphate + L-aspartate(1-) → H+ + phosphate + N-Carbamoyl-L-aspartate  (cytosol)
   Genes: 265669.14.peg.1852

3. dihydroorotase (DHORTS), EC 3.5.2.3
   H2O + (S)-dihydroorotate ⇌ H+ + N-Carbamoyl-L-aspartate  (cytosol)
   Genes: 265669.14.peg.1851

4. CTP synthase (glutamine) (CTPS2), EC 6.3.4.2
   H2O + ATP + L-glutamine + UTP → 2 H+ + phosphate + L-glutamate(1-) + ADP + CTP  (cytosol)
   Genes: 265669.14.peg.2521

5. dihydoorotic acid dehydrogenase (quinone8) (DHORD2)
   Ubiquinone-8 + (S)-dihydroorotate → Ubiquinol-8 + Orotate  (cytosol)
   Genes: 265669.14.peg.1848 and 265669.14.peg.1847

6. Orotidine-5'-phosphate pyrophosphate phosphoribosyltransferase (OROTPT)
   5-Phospho-alpha-D-ribose 1-diphosphate + Orotate → Diphosphate + Orotidine 5'-phosphate  (cytosol)
   Genes: 265669.14.peg.1845

7. orotidine-5'-phosphate decarboxylase (OMPDC), EC 4.1.1.23
   H+ + Orotidine 5'-phosphate → CO2 + UMP  (cytosol)
   Genes: 265669.14.peg.1846

8. dihydroorotic acid (menaquinone-8) (DHORD5)
   Menaquinone 8 + (S)-dihydroorotate → Menaquinol 8 + Orotate  (cytosol)
   Genes: 265669.14.peg.1847 and 265669.14.peg.1848

9. Fumarate dependent DHORD (DHORDfum), EC 1.3.98.1
   Fumarate + (S)-dihydroorotate → Succinate + Orotate  (cytosol)

10. (S)-Dihydroorotateoxygen oxidoreductase (DHORDi), EC 1.3.99.11
   O2 + (S)-dihydroorotate → Hydrogen peroxide + Orotate  (cytosol)
   Genes: 265669.14.peg.1848 and 265669.14.peg.1847

11. uridine kinase (ATP:Uridine) (URIK1), EC 2.7.1.213, 2.7.1.48
   ATP + Uridine → H+ + UMP + ADP  (cytosol)
   Genes: 265669.14.peg.1508

12. cytidine kinase (dCTP:Cytidine) (URIK10)
   dCTP + Cytidine → H+ + dCDP + CMP  (cytosol)
   Genes: 265669.14.peg.1508

13. cytidine kinase (dUTP:Cytidine) (URIK11)
   dUTP + Cytidine → H+ + dUDP + CMP  (cytosol)
   Genes: 265669.14.peg.1508

14. cytidine kinase (dATP:Cytidine) (URIK12)
   dATP + Cytidine → H+ + dADP + CMP  (cytosol)
   Genes: 265669.14.peg.1508

15. cytidine kinase (dGTP:Cytidine) (URIK13)
   dGTP + Cytidine → H+ + dGDP + CMP  (cytosol)
   Genes: 265669.14.peg.1508

16. cytidine kinase (dTTP:Cytidine) (URIK14)
   dTTP + Cytidine → H+ + dTDP + CMP  (cytosol)
   Genes: 265669.14.peg.1508

17. uridine kinase (GTP:Uridine) (URIK2), EC 2.7.1.48
   GTP + Uridine → H+ + UMP + GDP  (cytosol)
   Genes: 265669.14.peg.1508

18. Uridine kinase (ITP:Uridine) (URIK3), EC 2.7.1.48
   Uridine + ITP(3-) → H+ + UMP + IDP(3-)  (cytosol)
   Genes: 265669.14.peg.1508

19. uridine kinase (UTP:Uridine) (URIK4)
   UTP + Uridine → H+ + UMP + UDP  (cytosol)
   Genes: 265669.14.peg.1508

20. uridine kinase (dCTP:Uridine) (URIK5)
   dCTP + Uridine → H+ + UMP + dCDP  (cytosol)
   Genes: 265669.14.peg.1508

21. uridine kinase (dUTP:Uridine) (URIK6)
   dUTP + Uridine → H+ + UMP + dUDP  (cytosol)
   Genes: 265669.14.peg.1508

22. uridine kinase (dATP:Uridine) (URIK7)
   dATP + Uridine → H+ + UMP + dADP  (cytosol)
   Genes: 265669.14.peg.1508

23. uridine kinase (dGTP:Uridine) (URIK8)
   dGTP + Uridine → H+ + UMP + dGDP  (cytosol)
   Genes: 265669.14.peg.1508

24. uridine kinase (dTTP:Uridine) (URIK9)
   dTTP + Uridine → H+ + UMP + dTDP  (cytosol)
   Genes: 265669.14.peg.1508

25. yUMP synthetase (YUMPS)
   alpha-D-Ribose 5-phosphate + uracil ⇌ H2O + Pseudouridine 5-phosphate  (cytosol)
   Genes: (265669.14.peg.2561 and 265669.14.peg.1338) or (265669.14.peg.2302 and 265669.14.peg.1857 and 265669.14.peg.1964)